1-Acyl-sn-glycero-3-phosphoglycerol (N-C14:1) metabolism (SMP0685577)

Organism: Haemophilus parainfluenzae
Category: Metabolite Pathway / Metabolic
Propagated by homology from SMP0653498

Summary:
The metabolism of 1-Acyl-sn-glycero-3-phosphoethanolamine compounds represents a tightly coordinated sequence of biosynthetic and degradative processes that connect lipid metabolism with central carbon pathways such as glycolysis. The pathway typically begins with the formation of glycerol 3-phosphate, generated through the NADPH-dependent reduction of dihydroxyacetone phosphate (DHAP) by glycerol-3-phosphate dehydrogenase, linking the lipid pathway to glycolytic intermediates. This glycerol 3-phosphate then serves as a foundational scaffold for phospholipid biosynthesis. In the first acylation step, glycerol-3-phosphate acyltransferase transfers an acyl group from a corresponding acyl-CoA (such as lauroyl-, myristoyl-, or palmitoyl-CoA) to the sn-1 position, producing a lysophosphatidic acid (LysoPA) species. A second acyl chain, typically unsaturated, is added at the sn-2 position by 1-acylglycerol-3-phosphate O-acyltransferase, forming a fully acylated phosphatidic acid (PA). This PA is then activated by CDP-diglyceride synthetase using cytidine triphosphate (CTP) to yield CDP-diacylglycerol (CDP-DG), a key intermediate in the biosynthesis of phospholipids. Through the action of phosphatidylserine synthase, L-serine is incorporated to form phosphatidylserine (PS), which is subsequently decarboxylated by phosphatidylserine decarboxylase to produce phosphatidylethanolamine (PE). This PE can then undergo N-acylation of its ethanolamine headgroup, catalyzed by phospholipase A1, which transfers an additional acyl group (often saturated) from an acyl-CoA to form 1-Acyl-sn-glycero-3-phosphoethanolamine (N-acyl-PE). At this point, the N-acyl-PE molecule may function as a membrane-associated signaling or structural lipid. However, it can also be routed back into central metabolism. Glycerophosphoryl diester phosphodiesterase hydrolyzes the compound to yield 1-acyl-sn-glycerol 3-phosphate, ethanolamine, and a proton. The liberated ethanolamine is further catabolized by ethanolamine ammonia-lyase, which converts it into acetaldehyde and ammonia. Acetaldehyde is then oxidized by acetaldehyde dehydrogenase in the presence of NAD⁺ and Coenzyme A to form acetyl-CoA, a core metabolic intermediate that feeds directly into the TCA cycle or glycolysis via the acetyl-CoA.